De Novo Triacylglycerol Biosynthesis TG(20:0/20:0/22:2(13Z,16Z)) (SMP0067444, PW068454)

Organism: Mus musculus
Category: Metabolic
Propagated by homology from PW019841

Description
A triglyceride (TG, triacylglycerol, TAG, or triacylglyceride) is an ester derived from glycerol and three fatty acids. Triglycerides are the main constituents of body fat in humans and other animals, as well as vegetable fat. They are also present in the blood to enable the bidirectional transference of adipose fat and blood glucose from the liver, and are a major component of human skin oils (Wikipedia). De novo biosynthesis of triglycerides is also known as the phosphatidic acid pathway, and it is mainly associated with the liver and adipose tissue. All membrane-localized enzymes are coloured dark green in the image. First, dihydroxyacetone phosphate (or glycerone phosphate) from glycolysis is used by the cytosolic enzyme glycerol-3-phosphate dehydrogenase [NAD(+)] to synthesize sn-glycerol 3-phosphate. Second, the mitochondrial outer membrane enzyme glycerol-3-phosphate acyltransferase esterifies an acyl-group to the sn-1 position of sn-glycerol 3-phosphate to form 1-acyl-sn-glycerol 3-phosphate (lysophosphatidic acid or LPA). The next three steps are localized to the endoplasmic reticulum membrane. The enzyme 1-acyl-sn-glycerol-3-phosphate acyltransferase converts LPA into phosphatidic acid (1,2-diacyl-sn-glycerol 3-phosphate) by esterifying an acyl-group to the sn-2 position of the glycerol backbone. Next, magnesium-dependent phosphatidate phosphatase catalyzes the conversion of phosphatidic acid into diacylglycerol. Last, the enzyme diacylglycerol O-acyltransferase synthesizes triacylglycerol from diacylglycerol and a fatty acyl-CoA.

Proteins
Diacylglycerol O-acyltransferase 1 (Dgat1, Q9Z2A7); Glycerol-3-phosphate acyltransferase 1, mitochondrial (Gpam, Q61586); Phosphatidate phosphatase LPIN1 (Lpin1, Q91ZP3); 1-acyl-sn-glycerol-3-phosphate acyltransferase beta (Agpat2, Q8K3K7); Glycerol-3-phosphate dehydrogenase [NAD(+)], cytoplasmic (Gpd1, P13707)

Metabolites
Coenzyme A; DG(20:0/20:0/0:0); Dihydroxyacetone phosphate; Docosadienoyl-CoA; Eicosanoyl-CoA; Glycerol 3-phosphate; Hydrogen Ion; LPA(20:0/0:0); NAD; NADH; PA(20:0/20:0); Phosphate; TG(20:0/20:0/22:2(13Z,16Z)); Water

Reactions
1. NADH + Dihydroxyacetone phosphate + Hydrogen Ion => NAD + Glycerol 3-phosphate; catalysed by Glycerol-3-phosphate dehydrogenase [NAD(+)], cytoplasmic (Gpd1)
2. Eicosanoyl-CoA + Glycerol 3-phosphate => Coenzyme A + LPA(20:0/0:0); catalysed by Glycerol-3-phosphate acyltransferase 1, mitochondrial (Gpam)
3. Transport: LPA(20:0/0:0) [Mitochondrial Outer Membrane] => LPA(20:0/0:0) [Endoplasmic Reticulum Membrane]
4. Eicosanoyl-CoA + LPA(20:0/0:0) => Coenzyme A + PA(20:0/20:0); catalysed by 1-acyl-sn-glycerol-3-phosphate acyltransferase beta (Agpat2)
5. Water + PA(20:0/20:0) => DG(20:0/20:0/0:0) + Phosphate; catalysed by Phosphatidate phosphatase LPIN1 (Lpin1)
6. DG(20:0/20:0/0:0) + Docosadienoyl-CoA => Coenzyme A + TG(20:0/20:0/22:2(13Z,16Z)); catalysed by Diacylglycerol O-acyltransferase 1 (Dgat1)

Linked pathways
Glycolysis via Dihydroxyacetone phosphate

References
PMID 8944226